One subsystem of AGORA2 Helicobacter pylori HP260BFii, a genome-scale metabolic model of Helicobacter pylori HP260BFii, version 2.01: 26 reactions and 32 genes.
Reactions are grouped by the subsystem they have in other AGORA2 strains.

1. 1-Pyrroline-4-hydroxy-2-carboxylate aminohydrolase (decyclizing), EC 3.5.4.22
   1-Pyrroline-4-hydroxy-2-carboxylate + H2O + H+ <=> 2,5-Dioxopentanoate + Ammonium  (cytoplasm)
   Genes: HMPREF1451_RS03330

2. 5-deoxyadenosine nuclosidase
   5-Deoxyadenosine + H2O => 5-deoxyribose + Adenine  (cytoplasm)

3. N-acetylornithine carbamoyltransferase, EC 2.1.3.9
   N(2)-acetyl-L-ornithine + Carbamoyl phosphate => N-Acetyl-L-citrulline + phosphate  (cytoplasm)
   Genes: HMPREF1451_RS08765 or WP_001954378.1

4. Adenosylmethionine Decarboxylase, EC 4.1.1.50
   S-Adenosyl-L-methionine + H+ => S-Adenosylmethioninamine + CO2  (cytoplasm)

5. amidase, EC 3.5.1.4
   4-Guanidinobutanamide + H2O => 4-Guanidinobutanoate + Ammonium  (cytoplasm)
   Genes: HMPREF1451_RS09050

6. L-Arginine:glycine amidinotransferase
   4-Aminobutanoate + L-arginine <=> 4-Guanidinobutanoate + Ornithine  (cytoplasm)
   Genes: WP_001986713.1 or HMPREF1451_RS02655

7. ornithine transaminase, EC 2.6.1.13
   2-Oxoglutarate + Ornithine => L-Glutamate 5-semialdehyde + L-glutamate  (cytoplasm)

8. amidase, EC 3.5.1.4
   H2O + 2-Phenylacetamide => Ammonium + phenylacetate  (cytoplasm)
   Genes: HMPREF1451_RS09050

9. amidase, EC 3.5.1.4
   Acetamide + H2O => Acetate + Ammonium  (cytoplasm)
   Genes: HMPREF1451_RS09050

10. amidase, EC 3.5.1.4
   Acrylamide + H2O => acrylate + Ammonium  (cytoplasm)
   Genes: HMPREF1451_RS09050

11. arginine decarboxylase, EC 4.1.1.19
   L-arginine + H+ => agmatinium(2+) + CO2  (cytoplasm)
   Genes: HMPREF1451_RS04955 or WP_001158584.1

12. Agmantine deiminase, EC 3.5.3.12
   agmatinium(2+) + H2O => N-Carbamoylputrescine + Ammonium  (cytoplasm)
   Genes: HMPREF1451_RS07105

13. Creatinine iminohydrolase
   creatinine + H2O + H+ <=> N-Methylhydantoin + Ammonium  (cytoplasm)
   Genes: HMPREF1451_RS02410 or WP_000825027.1 or HMPREF1451_RS02400

14. L-Erythro-4-Hydroxyglutamate:2-Oxoglutarate Aminotransferase, EC 2.6.1.1
   2-Oxoglutarate + erythro-4-hydroxy-L-glutamate(1-) => 4-hydroxy-2-oxoglutarate(2-) + L-glutamate  (cytoplasm)
   Genes: WP_001954640.1 or HMPREF1451_RS03495

15. 2-dehydro-3-deoxy-phosphogluconate aldolase, EC 4.1.2.14
   4-hydroxy-2-oxoglutarate(2-) <=> glyoxylate + Pyruvate  (cytoplasm)
   Genes: (HMPREF1451_RS04360 and HMPREF1451_RS04360) or HMPREF1451_RS04360

16. gamma-glutamyl-gamma aminobutyric acid dehydrogenase, EC 1.2.1.-
   gamma-glutamyl-gamma-butyraldehyde + H2O + NADP+ <=> gamma-glutamyl-gamma aminobutyric acid + 2 H+ + NADPH  (cytoplasm)
   Genes: WP_001954954.1 or HMPREF1451_RS05230

17. Gamma-glutamyl-gamma aminobutyric acid dehydrogenase, NAD, EC 1.2.1.-
   gamma-glutamyl-gamma-butyraldehyde + H2O + NAD+ <=> gamma-glutamyl-gamma aminobutyric acid + 2 H+ + NADH  (cytoplasm)
   Genes: HMPREF1451_RS05230 or WP_001954954.1

18. Glutathionylspermidine synthetase, EC 6.3.1.8
   ATP + Reduced glutathione + Spermidine => ADP + Glutathionylspermidine + H+ + phosphate  (cytoplasm)
   Genes: WP_001954277.1

19. methylthioadenosine nucleosidase, EC 3.2.2.16
   5-Methylthioadenosine + H2O => 5-Methylthio-D-ribose + Adenine  (cytoplasm)

20. L-ProlineNADP+ 5-oxidoreductase, EC 1.5.1.2
   NADP+ + L-proline <=> 1-Pyrroline-5-carboxylate + 2 H+ + NADPH  (cytoplasm)
   Genes: HMPREF1451_RS05075 or WP_001955346.1

21. L-ProlineNAD+ 5-Oxidoreductase, EC 1.5.1.2, 1.5.99.8
   NAD+ + L-proline => 1-Pyrroline-5-carboxylate + 2 H+ + NADH  (cytoplasm)
   Genes: HMPREF1451_RS05075 or WP_001955346.1

22. Proline Dehydrogenase, EC 1.5.-.-, 1.5.99.8
   FAD + L-proline => 1-Pyrroline-5-carboxylate + FADH2 + H+  (cytoplasm)
   Genes: HMPREF1451_RS07140

23. Proline dehydrogenase (trans-4-Hydroxy-L-proline), EC 1.5.99.8
   trans-4-hydroxy-L-proline + FAD <=> L-1-Pyrroline-3-hydroxy-5-carboxylate + FADH2 + H+  (cytoplasm)
   Genes: HMPREF1451_RS07140

24. Spermidine:putrescine 4-aminobutyltransferase
   Putrescine + Spermidine <=> trimethylenediaminium + Homospermidine  (cytoplasm)
   Genes: WP_025450288.1

25. Putrescine:putrescine 4-aminobutyltransferase (ammonia-forming)
   2 Putrescine <=> Homospermidine + Ammonium  (cytoplasm)
   Genes: WP_025450288.1

26. urease, EC 3.5.1.5
   H2O + 2 H+ + Urea => CO2 + 2 Ammonium  (cytoplasm)
   Genes: (HMPREF1451_RS07230 and HMPREF1451_RS07235 and HMPREF1451_RS07235) or (HMPREF1451_RS07205 and (WP_001954506.1 or HMPREF1451_RS07215) and (WP_000238762.1 or HMPREF1451_RS07210) and (HMPREF1451_RS07220 or WP_000583025.1)) or HMPREF1451_RS06060

Subsystem: Arginine and proline metabolism